Nucleotide metabolism - Kutzneria buriramensis
KEGG pathway kbr01232
Organism: Kutzneria buriramensis (Prokaryotes > Bacteria > Actinomycetota > Kutzneria)
Genes are placed on KEGG's reference pathway by orthology. The organism may not use every step.
Only part of this genome's gene assignments is listed here.
Class: Pathway map

## Pyrimidine ribonucleotide biosynthesis, UMP => UDP/UTP,CDP/CTP (module M00052, complete in this genome)
Step 1: UMP <=> UDP. ATP + UMP <=> ADP + UDP (R00158, EC 2.7.4.22). Catalysed by uridylate kinase: pyrH (Q4V65_33435), pyrH (Q4V65_40640).
Step 2: UDP <=> UTP. ATP + UDP <=> ADP + UTP (R00156, EC 2.7.4.6). Catalysed by nucleoside-diphosphate kinase: ndk (Q4V65_16160).
Step 3: UTP => CTP. ATP + UTP + Ammonia <=> ADP + Orthophosphate + CTP (R00571, EC 6.3.4.2). Catalysed by CTP synthase: Q4V65_39525. Alternatively: ATP + UTP + L-Glutamine + H2O <=> ADP + Orthophosphate + CTP + L-Glutamate (R00573, EC 6.3.4.2). Catalysed by CTP synthase: Q4V65_39525.
Step 4: CTP <=> CDP. ATP + CDP <=> ADP + CTP (R00570, EC 2.7.4.6). Catalysed by nucleoside-diphosphate kinase: ndk.

## Pyrimidine deoxyribonucleotide biosynthesis, UDP => dTTP (module M00938, complete in this genome)
Step 1: UDP <=> dUDP. Reaction R02018.
Step 2: dUDP <=> dUTP. ATP + dUDP <=> ADP + dUTP (R02331, EC 2.7.4.6). Catalysed by nucleoside-diphosphate kinase: ndk.
Step 3: dUTP => dUMP. dUTP + H2O <=> dUMP + Diphosphate (R02100, EC 3.6.1.23). Catalysed by dUTP diphosphatase: dut (Q4V65_35605).
Step 4: dUMP => dTMP. 5,10-Methylenetetrahydrofolate + dUMP + NADPH + H+ <=> Tetrahydrofolate + dTMP + NADP+ (R06613, EC 2.1.1.148). Catalysed by thymidylate synthase (FAD): thyX (Q4V65_34010).
Step 5: dTMP => dTDP. Reaction R02094.
Step 6: dTDP <=> dTTP. ATP + dTDP <=> ADP + dTTP (R02093, EC 2.7.4.6). Catalysed by nucleoside-diphosphate kinase: ndk.

## Adenine ribonucleotide biosynthesis, IMP => ADP,ATP (module M00049, complete in this genome)
Step 1: IMP => N6-(1,2-Dicarboxyethyl)-AMP. Reaction R01135.
Step 2: N6-(1,2-Dicarboxyethyl)-AMP => AMP. N6-(1,2-Dicarboxyethyl)-AMP <=> Fumarate + AMP (R01083, EC 4.3.2.2). Catalysed by adenylosuccinate lyase: purB (Q4V65_27020).
Step 3: AMP <=> ADP. ATP + AMP <=> 2 ADP (R00127, EC 2.7.4.3). Catalysed by adenylate kinase: Q4V65_29230.
Step 4: ADP <=> ATP. ATP + NDP <=> ADP + Nucleoside triphosphate (R00331, EC 2.7.4.6). Catalysed by nucleoside-diphosphate kinase: ndk.

## Guanine ribonucleotide biosynthesis, IMP => GDP,GTP (module M00050, partly present)
Step 1: IMP => Xanthosine 5'-phosphate. Reaction R01130.
Step 2: Xanthosine 5'-phosphate => GMP. ATP + Xanthosine 5'-phosphate + Ammonia <=> AMP + Diphosphate + GMP (R01230, EC 6.3.5.2). Catalysed by GMP synthase (glutamine-hydrolysing): guaA (Q4V65_29540). Alternatively: ATP + Xanthosine 5'-phosphate + L-Glutamine + H2O <=> AMP + Diphosphate + GMP + L-Glutamate (R01231, EC 6.3.5.2). Catalysed by GMP synthase (glutamine-hydrolysing): guaA.
Step 3: GMP <=> GDP. ATP + GMP <=> ADP + GDP (R00332, EC 2.7.4.8). Catalysed by guanylate kinase: gmk (Q4V65_09610).
Step 4: GDP <=> GTP. ATP + GDP <=> ADP + GTP (R00330, EC 2.7.4.6). Catalysed by nucleoside-diphosphate kinase: ndk.

## Deoxyribonucleotide biosynthesis, ADP/GDP/CDP/UDP => dATP/dGTP/dCTP/dUTP (module M00053, partly present)
Step 1: ADP => dADP. Reaction R02017.
Step 2: dADP <=> dATP. ATP + dADP <=> ADP + dATP (R01137, EC 2.7.4.6). Catalysed by nucleoside-diphosphate kinase: ndk.
Step 3: New starting compound: GDP => dGDP. Reaction R02019.
Step 4: dGDP <=> dGTP. ATP + dGDP <=> ADP + dGTP (R01857, EC 2.7.4.6). Catalysed by nucleoside-diphosphate kinase: ndk.
Step 5: New starting compound: CDP => dCDP. Reaction R02024.
Step 6: dCDP <=> dCTP. ATP + dCDP <=> ADP + dCTP (R02326, EC 2.7.4.6). Catalysed by nucleoside-diphosphate kinase: ndk.
Step 7: New starting compound: UDP <=> dUDP. Reaction R02018.
Step 8: dUDP <=> dUTP. Reaction R02331 (ndk), as in step 2 of module M00938.

## Further reactions
Adenosine => Inosine. Adenosine + H2O <=> Inosine + Ammonia (R01560, EC 3.5.4.4). Catalysed by purine-nucleoside/S-methyl-5'-thioadenosine phosphorylase / adenosine deaminase: pgeF (Q4V65_34380).
Inosine <=> Hypoxanthine. Inosine + Orthophosphate <=> Hypoxanthine + alpha-D-Ribose 1-phosphate (R01863, EC 2.4.2.1). Catalysed by purine-nucleoside/S-methyl-5'-thioadenosine phosphorylase / adenosine deaminase: pgeF.
Hypoxanthine => Xanthine. Hypoxanthine + NAD+ + H2O <=> Xanthine + NADH + H+ (R01768, EC 1.17.1.4). Catalysed by xanthine dehydrogenase YagR molybdenum-binding subunit: Q4V65_07165; xanthine dehydrogenase YagS FAD-binding subunit: Q4V65_07170.
Guanosine <=> Guanine. Guanosine + Orthophosphate <=> Guanine + alpha-D-Ribose 1-phosphate (R02147, EC 2.4.2.1). Catalysed by purine-nucleoside/S-methyl-5'-thioadenosine phosphorylase / adenosine deaminase: pgeF.
Hypoxanthine => IMP. IMP + Diphosphate <=> Hypoxanthine + 5-Phospho-alpha-D-ribose 1-diphosphate (R01132, EC 2.4.2.8). Catalysed by hypoxanthine phosphoribosyltransferase: hpt (Q4V65_24085).
dGTP => Deoxyguanosine. dGTP + H2O <=> Deoxyguanosine + Triphosphate (R01856, EC 3.1.5.1). Catalysed by dGTPase: dgt (Q4V65_06865).
Guanine => GMP. GMP + Diphosphate <=> Guanine + 5-Phospho-alpha-D-ribose 1-diphosphate (R01229, EC 2.4.2.8). Catalysed by hypoxanthine phosphoribosyltransferase: hpt.
dGMP <=> dGDP. ATP + dGMP <=> ADP + dGDP (R02090, EC 2.7.4.8). Catalysed by guanylate kinase: gmk.
Uracil => UMP. UMP + Diphosphate <=> Uracil + 5-Phospho-alpha-D-ribose 1-diphosphate (R00966, EC 2.4.2.9). Catalysed by uracil phosphoribosyltransferase: upp (Q4V65_30200); pyrimidine operon attenuation protein / uracil phosphoribosyltransferase: pyrR (Q4V65_09650).
CMP <=> CDP. ATP + CMP <=> ADP + CDP (R00512, EC 2.7.4.25). Catalysed by CMP/dCMP kinase: cmk (Q4V65_39660).
Deoxyuridine => dUMP. ATP + Deoxyuridine <=> ADP + dUMP (R02099, EC 2.7.1.21). Catalysed by thymidine kinase: Q4V65_52860.
dCMP <=> dCDP. ATP + dCMP <=> ADP + dCDP (R01665, EC 2.7.4.25). Catalysed by CMP/dCMP kinase: cmk.
dCTP => dUTP. dCTP + H2O <=> dUTP + Ammonia (R02325, EC 3.5.4.13). Catalysed by dCTP deaminase: dcd (Q4V65_26625).
Thymidine => dTMP. ATP + Thymidine <=> ADP + dTMP (R01567, EC 2.7.1.21). Catalysed by thymidine kinase: Q4V65_52860.
Adenosine <=> Adenine. Adenosine + Orthophosphate <=> Adenine + alpha-D-Ribose 1-phosphate (R01561, EC 2.4.2.1). Catalysed by purine-nucleoside/S-methyl-5'-thioadenosine phosphorylase / adenosine deaminase: pgeF.
Xanthine => Xanthosine 5'-phosphate. Xanthosine 5'-phosphate + Diphosphate <=> Xanthine + 5-Phospho-alpha-D-ribose 1-diphosphate (R02142, EC 2.4.2.8). Catalysed by hypoxanthine phosphoribosyltransferase: hpt.
XTP => Xanthosine 5'-phosphate. XTP + H2O <=> Xanthosine 5'-phosphate + Diphosphate (R02720, EC 3.6.1.66). Catalysed by XTP/dITP diphosphohydrolase: rdgB (Q4V65_18010).
dIDP <=> dITP. ATP + dIDP <=> ADP + dITP (R03530, EC 2.7.4.6). Catalysed by nucleoside-diphosphate kinase: ndk.
dITP => 2'-Deoxyinosine 5'-phosphate. dITP + H2O <=> 2'-Deoxyinosine 5'-phosphate + Diphosphate (R03531, EC 3.6.1.66). Catalysed by XTP/dITP diphosphohydrolase: rdgB.
IDP <=> ITP. ATP + IDP <=> ADP + ITP (R00722, EC 2.7.4.6). Catalysed by nucleoside-diphosphate kinase: ndk.
dAMP <=> dADP. ATP + dAMP <=> ADP + dADP (R01547, EC 2.7.4.3). Catalysed by adenylate kinase: Q4V65_29230.

## Modules complete in this genome
Adenine ribonucleotide biosynthesis, IMP => ADP,ATP (M00049)
Pyrimidine ribonucleotide biosynthesis, UMP => UDP/UTP,CDP/CTP (M00052)
Pyrimidine deoxyribonucleotide biosynthesis, UDP => dTTP (M00938)
